mbry_add_from_modelseed_222 (xinlia/BuildGEM): Pentose phosphate pathway
Organism: Methylocystis bryophila
12 reactions.
The model file names no subsystems; reactions are grouped by the subsystem or pathway that their identifiers have in BiGG, VMH, KEGG or MetaCyc, so a group may be only a fragment of its pathway.

reaction | equation | compartment | EC | gene rule | PMID
beta-D-Glucose-6-phosphate:NADP+ 1-oxoreductase | NADP + beta-D-Glucose 6-phosphate -> NADPH + H+ + 6-phospho-D-glucono-1-5-lactone | cytosol | 1.1.1.49 | - | -
6-Phospho-D-glucono-1,5-lactone lactonohydrolase | 6-phospho-D-glucono-1-5-lactone + H2O -> H+ + 6-Phospho-D-gluconate | cytosol | 3.1.1.31 | - | -
6-Phospho-D-gluconate:NADP+ 2-oxidoreductase (decarboxylating) | 6-Phospho-D-gluconate + NADP -> NADPH + CO2 + D-Ribulose5-phosphate | cytosol | 1.1.1.351, 1.1.1.44 | - | -
D-ribose-5-phosphate aldose-ketose-isomerase | ribose-5-phosphate <-> D-Ribulose5-phosphate | cytosol | 5.3.1.6 | - | -
D-Ribulose-5-phosphate 3-epimerase | D-Ribulose5-phosphate <-> D-Xylulose5-phosphate | cytosol | 5.1.3.1 | - | -
Sedoheptulose-7-phosphate:D-glyceraldehyde-3-phosphate glycolaldehyde transferase | Sedoheptulose7-phosphate + Glyceraldehyde3-phosphate <-> D-Xylulose5-phosphate + ribose-5-phosphate | cytosol | 2.2.1.1 | - | -
ATP:D-ribose-5-phosphate diphosphotransferase | ribose-5-phosphate + ATP <-> PRPP + AMP + H+ | cytosol | 2.7.6.1 | - | -
D-Ribose 1,5-phosphomutase | Ribose 1-phosphate <-> ribose-5-phosphate | cytosol | 5.4.2.2, 5.4.2.7 | - | -
beta-D-Fructose 6-phosphate:D-glyceraldehyde-3-phosphate glycolaldehyde transferase | Glyceraldehyde3-phosphate + 6-O-phosphonato-beta-D-fructofuranose <-> D-Erythrose4-phosphate + D-Xylulose5-phosphate | cytosol | 2.2.1.1 | - | -
D-Xylulose 5-phosphate D-glyceraldehyde-3-phosphate-lyase (adding phosphate; acetyl-phosphate-forming) | Phosphate + D-Xylulose5-phosphate -> Acetylphosphate + H2O + Glyceraldehyde3-phosphate | cytosol | 4.1.2.22, 4.1.2.9 | - | -
TRANSALDOL-RXN | Glyceraldehyde3-phosphate + Sedoheptulose7-phosphate <-> D-Erythrose4-phosphate + 6-O-phosphonato-beta-D-fructofuranose | cytosol | 2.2.1.2 | - | -
ATP:(R)-glycerate 2-phosphotransferase | Glycerate + ATP -> ADP + H+ + 2-Phospho-D-glycerate | cytosol | 2.7.1.-, 2.7.1.165, 2.7.1.31 | - | -